Metabolic pathways - Janthinobacterium sp. B9-8 (part 6 of 7)
KEGG pathway jab01100
Organism: Janthinobacterium sp. B9-8 (Prokaryotes > Bacteria > Betaproteobacteria > Janthinobacterium)
Genes are placed on KEGG's reference pathway by orthology. The organism may not use every step.

[Further reactions]
  Itaconate <=> Itaconyl-CoA. ATP + Itaconate + CoA <=> ADP + Orthophosphate + Itaconyl-CoA (R02404, EC 6.2.1.5). Catalysed by succinyl-CoA synthetase alpha subunit: VN23_10045; succinyl-CoA synthetase beta subunit: sucC.
  D-Fructose 6-phosphate <=> D-Fructose 1,6-bisphosphate. Diphosphate + D-Fructose 6-phosphate <=> Orthophosphate + D-Fructose 1,6-bisphosphate (R00764, EC 2.7.1.90). Catalysed by ATP-dependent phosphofructokinase / diphosphate-dependent phosphofructokinase: VN23_11015.
  GTP <=> Guanosine 3'-diphosphate 5'-triphosphate. ATP + GTP <=> AMP + Guanosine 3'-diphosphate 5'-triphosphate (R00429, EC 2.7.6.5). Catalysed by GTP pyrophosphokinase: VN23_13280; GTP diphosphokinase / guanosine-3',5'-bis(diphosphate) 3'-diphosphatase: VN23_01500.
  Guanosine 3'-diphosphate 5'-triphosphate <=> Guanosine 3',5'-bis(diphosphate). Guanosine 3'-diphosphate 5'-triphosphate + H2O <=> Guanosine 3',5'-bis(diphosphate) + Orthophosphate (R03409, EC 3.6.1.11, 3.6.1.40). Catalysed by exopolyphosphatase / guanosine-5'-triphosphate,3'-diphosphate pyrophosphatase: VN23_00300.
  Guanosine 3',5'-bis(diphosphate) <=> GDP. Guanosine 3',5'-bis(diphosphate) + H2O <=> GDP + Diphosphate (R00336, EC 3.1.7.2). Catalysed by GTP diphosphokinase / guanosine-3',5'-bis(diphosphate) 3'-diphosphatase: VN23_01500.
  GDP <=> GTP. GTP + Pyruvate <=> GDP + Phosphoenolpyruvate (R00430, EC 2.7.1.40). Catalysed by pyruvate kinase: VN23_14970.
  GTP <=> 3',5'-Cyclic GMP. GTP <=> 3',5'-Cyclic GMP + Diphosphate (R00434, EC 4.6.1.1). Catalysed by adenylate cyclase: VN23_00045, VN23_02110, VN23_02750, VN23_11625, VN23_17840, VN23_20355.
  Guanine <=> GMP. GMP + Diphosphate <=> Guanine + 5-Phospho-alpha-D-ribose 1-diphosphate (R01229, EC 2.4.2.8). Catalysed by hypoxanthine phosphoribosyltransferase: VN23_07220.
  Xanthine <=> Xanthosine 5'-phosphate. Xanthosine 5'-phosphate + Diphosphate <=> Xanthine + 5-Phospho-alpha-D-ribose 1-diphosphate (R02142, EC 2.4.2.8). Catalysed by hypoxanthine phosphoribosyltransferase: VN23_07220.
  Xanthosine 5'-phosphate <=> Xanthosine. Xanthosine 5'-phosphate + H2O <=> Xanthosine + Orthophosphate (R02719, EC 3.1.3.5). Catalysed by 5'-nucleotidase: VN23_01970, VN23_16835; 5'-nucleotidase: VN23_14515; 5'/3'-nucleotidase: VN23_04080.
  Xanthosine <=> Xanthine. Xanthosine + Orthophosphate <=> Xanthine + alpha-D-Ribose 1-phosphate (R02297, EC 2.4.2.1). Catalysed by purine-nucleoside phosphorylase: VN23_11085; purine/pyrimidine-nucleoside phosphorylase: VN23_09735.
  dGTP <=> dGMP. dGTP + H2O <=> dGMP + Diphosphate (R01855, EC 3.6.1.-). Catalysed by XTP/dITP diphosphohydrolase: VN23_00420.
  dGTP <=> Deoxyguanosine. dGTP + H2O <=> Deoxyguanosine + Triphosphate (R01856, EC 3.1.5.1). Catalysed by dGTPase: VN23_14010.
  Deoxyguanosine <=> dGMP. dGMP + H2O <=> Deoxyguanosine + Orthophosphate (R01968, EC 3.1.3.5). Catalysed by 5'-nucleotidase: VN23_01970, VN23_16835; 5'-nucleotidase: VN23_14515; 5'/3'-nucleotidase: VN23_04080.
  Deoxyguanosine <=> Guanine. Deoxyguanosine + Orthophosphate <=> Guanine + 2-Deoxy-D-ribose 1-phosphate (R01969, EC 2.4.2.1). Catalysed by purine-nucleoside phosphorylase: VN23_11085.
  GTP <=> dGTP. GTP + Formate <=> dGTP + CO2 + H2O (R11633, EC 1.1.98.6). Catalysed by ribonucleoside-triphosphate reductase (formate): VN23_17760.
  Dihydrofolate <=> Folate. Dihydrofolate + NAD+ <=> Folate + NADH + H+ (R02235, EC 1.5.1.3). Catalysed by dihydrofolate reductase: VN23_05780.
  Folate <=> Tetrahydrofolate. Tetrahydrofolate + 2 NAD+ <=> Folate + 2 NADH + 2 H+ (R00937, EC 1.5.1.3). Catalysed by dihydrofolate reductase: VN23_05780.
  Tetrahydrofolate <=> 10-Formyltetrahydrofolate. 10-Formyltetrahydrofolate + H2O <=> Formate + Tetrahydrofolate (R00944, EC 3.5.1.10). Catalysed by formyltetrahydrofolate deformylase: VN23_04720.
  Tetrahydrofolate <=> 10-Formyltetrahydrofolate. L-Methionyl-tRNA + 10-Formyltetrahydrofolate <=> Tetrahydrofolate + N-Formylmethionyl-tRNA (R03940, EC 2.1.2.9). Catalysed by methionyl-tRNA formyltransferase: VN23_05865, VN23_13895.
  Tetrahydrofolate <=> 5,10-Methenyltetrahydrofolate. 5'-Phosphoribosylglycinamide + 5,10-Methenyltetrahydrofolate + H2O <=> 5'-Phosphoribosyl-N-formylglycinamide + Tetrahydrofolate (R04326, EC 2.1.2.2). Catalysed by phosphoribosylglycinamide formyltransferase 1: VN23_18575.
  Folate <=> Tetrahydrofolate. Tetrahydrofolate + 2 NADP+ <=> Folate + 2 NADPH + 2 H+ (R00940, EC 1.5.1.3). Catalysed by dihydrofolate reductase: VN23_05780.
  Dihydrofolate <=> Folate. Dihydrofolate + NADP+ <=> Folate + NADPH + H+ (R02236, EC 1.5.1.3). Catalysed by dihydrofolate reductase: VN23_05780.
  L-Methionine <=> Methanethiol. O-Acetyl-L-homoserine + Methanethiol <=> L-Methionine + Acetate (R00651, EC 2.5.1.49). Catalysed by O-acetylhomoserine (thiol)-lyase: VN23_20365.
  Thiosulfate <=> Sulfite. Thiosulfate + Cyanide ion <=> Sulfite + Thiocyanate (R01931, EC 2.8.1.1). Catalysed by thiosulfate/3-mercaptopyruvate sulfurtransferase: VN23_05730.
  P1,P4-Bis(5'-adenosyl)tetraphosphate <=> ADP. P1,P4-Bis(5'-adenosyl)tetraphosphate + H2O <=> 2 ADP (R00125, EC 3.6.1.41). Catalysed by bis(5'-nucleosyl)-tetraphosphatase (symmetrical): VN23_15400.
  AMP <=> Adenine. AMP + H2O <=> Adenine + D-Ribose 5-phosphate (R00182, EC 3.2.2.4). Catalysed by AMP nucleosidase: VN23_05695.
  AMP <=> Adenosine. ATP + Adenosine <=> ADP + AMP (R00185, EC 2.7.1.20). Catalysed by adenosine kinase: VN23_16820.
  Adenosine <=> Adenine. Adenosine + Orthophosphate <=> Adenine + alpha-D-Ribose 1-phosphate (R01561, EC 2.4.2.1). Catalysed by purine-nucleoside phosphorylase: VN23_11085; purine-nucleoside/S-methyl-5'-thioadenosine phosphorylase / adenosine deaminase: VN23_20855; purine/pyrimidine-nucleoside phosphorylase: VN23_09735.
  AMP <=> Adenine. AMP + Diphosphate <=> Adenine + 5-Phospho-alpha-D-ribose 1-diphosphate (R00190, EC 2.4.2.7). Catalysed by adenine phosphoribosyltransferase: VN23_07225.
  ATP <=> 3',5'-Cyclic AMP. ATP <=> 3',5'-Cyclic AMP + Diphosphate (R00089, EC 4.6.1.1). Catalysed by adenylate cyclase: VN23_00045, VN23_02110, VN23_02750, VN23_11625, VN23_17840, VN23_20355.
  dATP <=> dADP. dATP + Pyruvate <=> dADP + Phosphoenolpyruvate (R01138, EC 2.7.1.40). Catalysed by pyruvate kinase: VN23_14970.
  dADP <=> dAMP. ATP + dAMP <=> ADP + dADP (R01547, EC 2.7.4.3). Catalysed by adenylate kinase: VN23_10265.
  dAMP <=> Deoxyadenosine. dAMP + H2O <=> Deoxyadenosine + Orthophosphate (R02088, EC 3.1.3.5). Catalysed by 5'-nucleotidase: VN23_01970, VN23_16835; 5'-nucleotidase: VN23_14515; 5'/3'-nucleotidase: VN23_04080.
  Deoxyadenosine <=> Deoxyinosine. Deoxyadenosine + H2O <=> Deoxyinosine + Ammonia (R02556, EC 3.5.4.4). Catalysed by adenosine deaminase: VN23_20135.
  Deoxyadenosine <=> Adenine. Deoxyadenosine + Orthophosphate <=> Adenine + 2-Deoxy-D-ribose 1-phosphate (R02557, EC 2.4.2.1). Catalysed by purine-nucleoside phosphorylase: VN23_11085.
  ATP <=> dATP. ATP + Formate <=> dATP + CO2 + H2O (R11634, EC 1.1.98.6). Catalysed by ribonucleoside-triphosphate reductase (formate): VN23_17760.
  L-Methionine <=> L-Methionine S-oxide. L-Methionine + Thioredoxin disulfide + H2O <=> L-Methionine S-oxide + Thioredoxin (R02025, EC 1.8.4.14). Catalysed by L-methionine (R)-S-oxide reductase: VN23_14980.
  Cob(I)yrinate a,c diamide <=> Adenosyl cobyrinate a,c diamide. Cob(I)yrinate a,c diamide + ATP <=> Adenosyl cobyrinate a,c diamide + Triphosphate (R05220, EC 2.5.1.17). Catalysed by cob(I)alamin adenosyltransferase: VN23_19660.
  1-(5'-Phosphoribosyl)-5-amino-4-imidazolecarboxamide <=> 5-Amino-4-imidazolecarboxyamide. 1-(5'-Phosphoribosyl)-5-amino-4-imidazolecarboxamide + Diphosphate <=> 5-Amino-4-imidazolecarboxyamide + 5-Phospho-alpha-D-ribose 1-diphosphate (R04378, EC 2.4.2.7). Catalysed by adenine phosphoribosyltransferase: VN23_07225.
  Hypoxanthine <=> Adenine. Adenine + H2O <=> Hypoxanthine + Ammonia (R01244, EC 3.5.4.2). Catalysed by adenine deaminase: VN23_12060.
  Hypoxanthine <=> Deoxyinosine. Deoxyinosine + Orthophosphate <=> Hypoxanthine + 2-Deoxy-D-ribose 1-phosphate (R02748, EC 2.4.2.1). Catalysed by purine-nucleoside phosphorylase: VN23_11085.
  IMP <=> Hypoxanthine. IMP + Diphosphate <=> Hypoxanthine + 5-Phospho-alpha-D-ribose 1-diphosphate (R01132, EC 2.4.2.8). Catalysed by hypoxanthine phosphoribosyltransferase: VN23_07220.
  Dimethylallyl diphosphate <=> tRNA containing 6-isopentenyladenosine. Dimethylallyl diphosphate + tRNA adenine <=> Diphosphate + tRNA containing 6-isopentenyladenosine (R01122, EC 2.5.1.75). Catalysed by tRNA dimethylallyltransferase: VN23_11000.
  3-Methyl-2-oxobutanoic acid <=> L-Valine. L-Valine + Pyruvate <=> 3-Methyl-2-oxobutanoic acid + L-Alanine (R01215, EC 2.6.1.66). Catalysed by alanine-synthesizing transaminase: VN23_11440.
  2-Oxobutanoate <=> Propanoyl-CoA. 2-Oxobutanoate + CoA <=> Propanoyl-CoA + Formate (R06987, EC 2.3.1.54). Catalysed by formate C-acetyltransferase: VN23_04185.
  D-Fructose <=> D-Fructose 6-phosphate. ATP + D-Fructose <=> ADP + D-Fructose 6-phosphate (R00760, EC 2.7.1.4). Catalysed by fructokinase: VN23_02075.
  D-Fructose 1-phosphate <=> Glycerone phosphate. D-Fructose 1-phosphate <=> Glycerone phosphate + D-Glyceraldehyde (R02568, EC 4.1.2.13). Catalysed by fructose-bisphosphate aldolase, class II: VN23_15900.
  D-Mannose <=> D-Mannose 6-phosphate. Protein N(pi)-phospho-L-histidine + D-Mannose <=> Protein histidine + D-Mannose 6-phosphate (R02630, EC 2.7.1.191). Catalysed by mannose PTS system EIIA component: VN23_19960.
  beta-D-Glucose <=> beta-D-Glucose 6-phosphate. Polyphosphate + beta-D-Glucose <=> Polyphosphate + beta-D-Glucose 6-phosphate (R02187, EC 2.7.1.63). Catalysed by polyphosphate glucokinase: VN23_17935.
  alpha-D-Glucose 6-phosphate <=> alpha-D-Glucose. Protein N(pi)-phospho-L-histidine + D-Glucose <=> Protein histidine + alpha-D-Glucose 6-phosphate (R02738, EC 2.7.1.199). Catalysed by glucose PTS system EIICB or EIICBA component: VN23_17885.
  CTP <=> CMP. CTP + H2O <=> CMP + Diphosphate (R00515, EC 3.6.1.-). Catalysed by nucleoside triphosphate pyrophosphatase: VN23_17670.
  CMP <=> Cytidine. CMP + H2O <=> Cytidine + Orthophosphate (R00511, EC 3.1.3.5). Catalysed by 5'-nucleotidase: VN23_01970, VN23_16835; 5'-nucleotidase: VN23_14515; 5'/3'-nucleotidase: VN23_04080.
  Cytidine <=> Uridine. Cytidine + H2O <=> Uridine + Ammonia (R01878, EC 3.5.4.5). Catalysed by cytidine deaminase: VN23_17165.
  Cytidine <=> Cytosine. Cytidine + Orthophosphate <=> Cytosine + alpha-D-Ribose 1-phosphate (R02296, EC 2.4.2.2). Catalysed by purine/pyrimidine-nucleoside phosphorylase: VN23_09735.
  CDP <=> CMP. ATP + CMP <=> ADP + CDP (R00512, EC 2.7.4.25). Catalysed by CMP/dCMP kinase: VN23_06075.
  dCTP <=> dUTP. dCTP + H2O <=> dUTP + Ammonia (R02325, EC 3.5.4.13). Catalysed by dCTP deaminase: dcd (VN23_05725).
  dUDP <=> dUMP. ATP + dUMP <=> ADP + dUDP (R02098, EC 2.7.4.9). Catalysed by dTMP kinase: VN23_12680, VN23_20890.
  dUTP <=> UTP. UTP + Formate <=> dUTP + CO2 + H2O (R11635, EC 1.1.98.6). Catalysed by ribonucleoside-triphosphate reductase (formate): VN23_17760.
  CTP <=> dCTP. CTP + Formate <=> dCTP + CO2 + H2O (R11636, EC 1.1.98.6). Catalysed by ribonucleoside-triphosphate reductase (formate): VN23_17760.
  D-Lysine <=> 6-Amino-2-oxohexanoate. D-Lysine + 2-Oxo acid <=> 6-Amino-2-oxohexanoate + D-Amino acid (R02851, EC 2.6.1.21). Catalysed by D-alanine transaminase: VN23_00100.
  L-Serine <=> Dehydroalanine. L-Serine <=> Dehydroalanine + H2O (R00590, EC 4.3.1.17). Catalysed by L-serine dehydratase: VN23_03105, VN23_10895.
  L-Serine <=> L-Cysteine. L-Serine + Hydrogen sulfide <=> L-Cysteine + H2O (R00891, EC 4.2.1.22). Catalysed by cystathionine beta-synthase: VN23_11255.
  L-Serine <=> 5,10-Methylenetetrahydromethanopterin. L-Serine + 5,6,7,8-Tetrahydromethanopterin <=> 5,10-Methylenetetrahydromethanopterin + Glycine + H2O (R09099, EC 2.1.2.1). Catalysed by glycine hydroxymethyltransferase: glyA.
  Chitin <=> N-Acetyl-D-glucosamine. Chitin + H2O <=> N-Acetyl-D-glucosamine + Chitin (R01206, EC 3.2.1.14). Catalysed by chitinase: VN23_08795, VN23_13750, VN23_15200, VN23_20590.
  N-Acetyl-D-glucosamine <=> N-Acetyl-alpha-D-glucosamine 1-phosphate. N-Acetyl-D-glucosamine + ATP <=> N-Acetyl-alpha-D-glucosamine 1-phosphate + ADP (R08968, EC 2.7.1.162, 2.7.1.-). Catalysed by N-acetylmuramate 1-kinase: VN23_19735.
  Chitin <=> Chitobiose. Chitin + H2O <=> Chitobiose + Chitin (R02334, EC 3.2.1.14). Catalysed by chitinase: VN23_08795, VN23_13750, VN23_15200, VN23_20590.
  Chitobiose <=> N-Acetyl-D-glucosamine. Chitobiose + H2O <=> 2 N-Acetyl-D-glucosamine (R00022, EC 3.2.1.52). Catalysed by beta-N-acetylhexosaminidase: VN23_14865, VN23_18345; hexosaminidase: VN23_20390.
  Uroporphyrinogen I <=> Coproporphyrinogen I. Uroporphyrinogen I <=> Coproporphyrinogen I + 4 CO2 (R04972, EC 4.1.1.37). Catalysed by uroporphyrinogen decarboxylase: VN23_09570.
  Heme <=> Heme O. Heme + H2O + trans,trans-Farnesyl diphosphate <=> Heme O + Diphosphate (R07411, EC 2.5.1.141). Catalysed by heme o synthase: VN23_16715.
  Heme O <=> Heme A. Heme O + H2O + 2 Acceptor <=> Heme A + 2 Reduced acceptor (R07412, EC 1.17.99.9). Catalysed by heme a synthase: VN23_16710.
  L-Proline <=> Hydroxyproline. L-Proline + 2-Oxoglutarate + Oxygen <=> Hydroxyproline + Succinate + CO2 (R01252, EC 1.14.11.2). Catalysed by prolyl 4-hydroxylase: VN23_13220.
  Hydroxyproline <=> L-1-Pyrroline-3-hydroxy-5-carboxylate. Hydroxyproline + NAD+ <=> L-1-Pyrroline-3-hydroxy-5-carboxylate + NADH + H+ (R03291, EC 1.5.1.2). Catalysed by pyrroline-5-carboxylate reductase: VN23_13675.
  Hydroxyproline <=> L-1-Pyrroline-3-hydroxy-5-carboxylate. Hydroxyproline + NADP+ <=> L-1-Pyrroline-3-hydroxy-5-carboxylate + NADPH + H+ (R03293, EC 1.5.1.2). Catalysed by pyrroline-5-carboxylate reductase: VN23_13675.
  alpha-D-Ribose 1-phosphate <=> D-Ribose 5-phosphate (R01057, EC 5.4.2.2, 5.4.2.7). Catalysed by phosphoglucomutase: VN23_11310; phosphopentomutase: VN23_17170; phosphomannomutase / phosphoglucomutase: VN23_00900.
  UMP <=> UTP. UTP + H2O <=> UMP + Diphosphate (R00662, EC 3.6.1.-). Catalysed by nucleoside triphosphate pyrophosphatase: VN23_17670; UTP pyrophosphatase: VN23_10315.
  UMP <=> Uridine. UMP + H2O <=> Uridine + Orthophosphate (R00963, EC 3.1.3.5). Catalysed by 5'-nucleotidase: VN23_01970, VN23_16835; 5'-nucleotidase: VN23_14515; 5'/3'-nucleotidase: VN23_04080.
  UMP <=> Uracil. UMP + Diphosphate <=> Uracil + 5-Phospho-alpha-D-ribose 1-diphosphate (R00966, EC 2.4.2.9). Catalysed by uracil phosphoribosyltransferase: upp (VN23_08490).
  Thiamin diphosphate <=> Thiamin monophosphate. Thiamin diphosphate + H2O <=> Thiamin monophosphate + Orthophosphate (R00615, EC 3.6.1.-). Catalysed by ribosome biogenesis GTPase / thiamine phosphate phosphatase: VN23_11885, VN23_13270.
  Thiamin diphosphate <=> Thiamin triphosphate. Thiamin diphosphate + ADP <=> Thiamin triphosphate + AMP (R11319, EC 2.7.4.3). Catalysed by adenylate kinase: VN23_10265.
  1-Phosphatidyl-D-myo-inositol <=> Inositol 1-phosphate. 1-Phosphatidyl-D-myo-inositol + H2O <=> Inositol 1-phosphate + 1,2-Diacyl-sn-glycerol (R03332, EC 3.1.4.3). Catalysed by phospholipase C: VN23_01110, VN23_13595.
  Inositol 1-phosphate <=> myo-Inositol. Inositol 1-phosphate + H2O <=> myo-Inositol + Orthophosphate (R01185, EC 3.1.3.25). Catalysed by myo-inositol-1(or 4)-monophosphatase: VN23_05745, VN23_17190.
  Menaquinone <=> Menaquinol. Menaquinone + H+ + NADH <=> Menaquinol + NAD+ (R02964, EC 1.6.5.2). Catalysed by NAD(P)H dehydrogenase (quinone): VN23_09915; NAD(P)H dehydrogenase (quinone): VN23_01470, VN23_19265.
  2-Polyprenyl-6-methoxyphenol <=> 2-Polyprenyl-6-methoxy-1,4-benzoquinone. 2-Polyprenyl-6-methoxyphenol + Oxygen <=> 2-Polyprenyl-6-methoxy-1,4-benzoquinone + H2O (R08773, EC 1.14.13.-). Catalysed by 2-octaprenyl-6-methoxyphenol hydroxylase: VN23_01655.
  2-Polyprenyl-6-methoxy-1,4-benzoquinone <=> 2-Polyprenyl-3-methyl-6-methoxy-1,4-benzoquinone. 2-Polyprenyl-6-methoxy-1,4-benzoquinone + S-Adenosyl-L-methionine <=> 2-Polyprenyl-3-methyl-6-methoxy-1,4-benzoquinone + S-Adenosyl-L-homocysteine (R08774). Catalysed by demethylmenaquinone methyltransferase / 2-methoxy-6-polyprenyl-1,4-benzoquinol methylase: VN23_13780.
  2-Polyprenyl-3-methyl-6-methoxy-1,4-benzoquinone <=> 2-Polyprenyl-3-methyl-5-hydroxy-6-methoxy-1,4-benzoquinone. 2-Polyprenyl-3-methyl-6-methoxy-1,4-benzoquinone + Reduced acceptor + Oxygen <=> 2-Polyprenyl-3-methyl-5-hydroxy-6-methoxy-1,4-benzoquinone + Acceptor + H2O (R08775, EC 1.14.13.-). Catalysed by 3-demethoxyubiquinol 3-hydroxylase: VN23_14435.
  Links Ubiquinol and Ubiquinone. 2 Ubiquinol + Oxygen + 4 H+ <=> 2 Ubiquinone + 2 H2O + 4 H+ (R11325, EC 7.1.1.7). Catalysed by cytochrome bd ubiquinol oxidase subunit I: VN23_10125; cytochrome bd ubiquinol oxidase subunit II: VN23_10120.
  meso-2,6-Diaminoheptanedioate <=> UDP-N-acetylmuramoyl-L-alanyl-gamma-D-glutamyl-meso-2,6-diaminopimelate. ATP + UDP-N-acetylmuramoyl-L-alanyl-D-glutamate + meso-2,6-Diaminoheptanedioate <=> ADP + Orthophosphate + UDP-N-acetylmuramoyl-L-alanyl-gamma-D-glutamyl-meso-2,6-diaminopimelate (R02788, EC 6.3.2.13). Catalysed by UDP-N-acetylmuramoyl-L-alanyl-D-glutamate--2,6-diaminopimelate ligase: VN23_16190.
  UDP-N-acetylmuramoyl-L-alanyl-gamma-D-glutamyl-meso-2,6-diaminopimelate <=> UDP-N-acetylmuramoyl-L-alanyl-D-glutamyl-6-carboxy-L-lysyl-D-alanyl-D-alanine. ATP + UDP-N-acetylmuramoyl-L-alanyl-gamma-D-glutamyl-meso-2,6-diaminopimelate + D-Alanyl-D-alanine <=> ADP + Orthophosphate + UDP-N-acetylmuramoyl-L-alanyl-D-glutamyl-6-carboxy-L-lysyl-D-alanyl-D-alanine (R04617, EC 6.3.2.10). Catalysed by UDP-N-acetylmuramoyl-tripeptide--D-alanyl-D-alanine ligase: VN23_16195.
  UDP-N-acetylmuramoyl-L-alanyl-D-glutamyl-6-carboxy-L-lysyl-D-alanyl-D-alanine <=> Undecaprenyl-diphospho-N-acetylmuramoyl-L-alanyl-D-glutamyl-meso-2,6-diaminopimeloyl-D-alanyl-D-alanine. UDP-N-acetylmuramoyl-L-alanyl-D-glutamyl-6-carboxy-L-lysyl-D-alanyl-D-alanine + di-trans,poly-cis-Undecaprenyl phosphate <=> UMP + Undecaprenyl-diphospho-N-acetylmuramoyl-L-alanyl-D-glutamyl-meso-2,6-diaminopimeloyl-D-alanyl-D-alanine (R05630, EC 2.7.8.13). Catalysed by phospho-N-acetylmuramoyl-pentapeptide-transferase: VN23_16200.
  Undecaprenyl-diphospho-N-acetylmuramoyl-L-alanyl-D-glutamyl-meso-2,6-diaminopimeloyl-D-alanyl-D-alanine <=> Undecaprenyl-diphospho-N-acetylmuramoyl-(N-acetylglucosamine)-L-alanyl-D-glutamyl-meso-2,6-diaminopimeloyl-D-alanyl-D-alanine. Undecaprenyl-diphospho-N-acetylmuramoyl-L-alanyl-D-glutamyl-meso-2,6-diaminopimeloyl-D-alanyl-D-alanine + UDP-N-acetyl-alpha-D-glucosamine <=> Undecaprenyl-diphospho-N-acetylmuramoyl-(N-acetylglucosamine)-L-alanyl-D-glutamyl-meso-2,6-diaminopimeloyl-D-alanyl-D-alanine + UDP (R05032, EC 2.4.1.227). Catalysed by UDP-N-acetylglucosamine--N-acetylmuramyl-(pentapeptide) pyrophosphoryl-undecaprenol N-acetylglucosamine transferase: VN23_16215.
  Sucrose <=> D-Glucose + D-Fructose. Sucrose + H2O <=> D-Fructose + D-Glucose (R00801, EC 3.2.1.20). Catalysed by alpha-glucosidase: VN23_08425.
  alpha,alpha'-Trehalose 6-phosphate <=> D-Glucose. H2O + alpha,alpha'-Trehalose 6-phosphate <=> D-Glucose + D-Glucose 6-phosphate (R00837, EC 3.2.1.93). Catalysed by trehalose-6-phosphate hydrolase: VN23_14605.
  O-Succinyl-L-homoserine <=> L-Homocysteine. O-Succinyl-L-homoserine + Hydrogen sulfide <=> L-Homocysteine + Succinate (R01288, EC 2.5.1.-). Catalysed by O-succinylhomoserine sulfhydrylase: VN23_06780.
  3-Hydroxyanthranilate <=> Cinnavalininate. 2 3-Hydroxyanthranilate + 4 Oxygen <=> Cinnavalininate + 2 Superoxide + 2 Hydrogen peroxide + 2 H+ (R02670, EC 1.11.1.6). Catalysed by catalase: VN23_10570, VN23_11175.
  Nicotinate D-ribonucleotide <=> Nicotinate. Nicotinate D-ribonucleotide + Diphosphate + ADP + Orthophosphate <=> Nicotinate + 5-Phospho-alpha-D-ribose 1-diphosphate + ATP + H2O + H+ (R01724, EC 6.3.4.21). Catalysed by nicotinate phosphoribosyltransferase: VN23_16390.
  Nicotinate D-ribonucleotide <=> Deamino-NAD+. Deamino-NAD+ + H2O <=> AMP + Nicotinate D-ribonucleotide (R03004, EC 3.6.1.22). Catalysed by NAD+ diphosphatase: VN23_16855.
  Nicotinate D-ribonucleotide <=> Nicotinate D-ribonucleoside. Nicotinate D-ribonucleotide + H2O <=> Nicotinate D-ribonucleoside + Orthophosphate (R03346, EC 3.1.3.5). Catalysed by 5'-nucleotidase: VN23_01970, VN23_16835; 5'-nucleotidase: VN23_14515; 5'/3'-nucleotidase: VN23_04080.
  Nicotinate D-ribonucleoside <=> Nicotinate. Nicotinate D-ribonucleoside + Orthophosphate <=> Nicotinate + alpha-D-Ribose 1-phosphate + H+ (R02295, EC 2.4.2.1). Catalysed by purine-nucleoside phosphorylase: VN23_11085.
  NAD+ <=> NADP+. ATP + NAD+ <=> ADP + NADP+ (R00104, EC 2.7.1.23). Catalysed by NAD+ kinase: VN23_08810.
  NAD+ <=> Nicotinamide. NAD+ + Histone N6-acetyl-L-lysine + H2O <=> Nicotinamide + Histone-L-lysine + O-Acetyl-ADP-ribose + H+ (R10633, EC 2.3.1.286). Catalysed by NAD-dependent protein deacetylase/lipoamidase: VN23_14315.
  NAD+ <=> Nicotinamide. NAD+ + Protein N6-acetyl-L-lysine + H2O <=> Nicotinamide + Protein lysine + O-Acetyl-ADP-ribose + H+ (R10634, EC 2.3.1.286). Catalysed by NAD-dependent protein deacetylase/lipoamidase: VN23_14315.
  NAD+ <=> NADP+. NADPH + NAD+ + H+ <=> NADP+ + NADH + H+ (R13176, EC 7.1.1.1). Catalysed by proton-translocating NAD(P)+ transhydrogenase subunit alpha: VN23_09840, VN23_09845; proton-translocating NAD(P)+ transhydrogenase subunit beta: VN23_09850.
  dGDP <=> dGTP. dGTP + Pyruvate <=> dGDP + Phosphoenolpyruvate (R01858, EC 2.7.1.40). Catalysed by pyruvate kinase: VN23_14970.
  dGDP <=> dGMP. ATP + dGMP <=> ADP + dGDP (R02090, EC 2.7.4.8). Catalysed by guanylate kinase: VN23_01490.
  dCDP <=> dCMP. ATP + dCMP <=> ADP + dCDP (R01665, EC 2.7.4.25). Catalysed by CMP/dCMP kinase: VN23_06075.
  L-Alanine <=> D-Alanine (R00401, EC 5.1.1.1). Catalysed by alanine racemase: VN23_01265.
  L-Citrulline <=> L-Arginine. L-Arginine + H2O <=> L-Citrulline + Ammonia (R00552, EC 3.5.3.6). Catalysed by arginine deiminase: VN23_19085.
  D-Arginine <=> 5-Guanidino-2-oxopentanoate. D-Arginine + 2-Oxo acid <=> 5-Guanidino-2-oxopentanoate + D-Amino acid (R02924, EC 2.6.1.21). Catalysed by D-alanine transaminase: VN23_00100.
  Indole <=> L-Tryptophan. L-Serine + Indole <=> L-Tryptophan + H2O (R00674, EC 4.2.1.20). Catalysed by tryptophan synthase alpha chain: VN23_06815; tryptophan synthase beta chain: VN23_06820.
  Pyridoxamine phosphate <=> Pyridoxamine. ATP + Pyridoxamine <=> ADP + Pyridoxamine phosphate (R02493, EC 2.7.1.35). Catalysed by pyridoxine kinase: VN23_15660.
  D-Gluconic acid <=> 6-Phospho-D-gluconate. ATP + D-Gluconic acid <=> ADP + 6-Phospho-D-gluconate (R01737, EC 2.7.1.12). Catalysed by gluconokinase: gntK (VN23_13505).
  O-Phospho-L-serine <=> L-Cysteine. O-Phospho-L-serine + Hydrogen sulfide <=> L-Cysteine + Orthophosphate (R07274, EC 2.5.1.47). Catalysed by cysteine synthase: VN23_13215, VN23_15955.
  Thymine <=> Thymidine. Thymidine + Orthophosphate <=> Thymine + 2-Deoxy-D-ribose 1-phosphate (R01570, EC 2.4.2.2, 2.4.2.4). Catalysed by thymidine phosphorylase: VN23_17175; purine/pyrimidine-nucleoside phosphorylase: VN23_09735.
  Thymidine <=> dTMP. ATP + Thymidine <=> ADP + dTMP (R01567, EC 2.7.1.21). Catalysed by thymidine kinase: VN23_05380.
  dTTP <=> dTMP. dTTP + H2O <=> dTMP + Diphosphate (R11323, EC 3.6.1.-). Catalysed by nucleoside triphosphate pyrophosphatase: VN23_17670.
  Thymidine <=> dTMP. dTMP + H2O <=> Thymidine + Orthophosphate (R01569, EC 3.1.3.5). Catalysed by 5'-nucleotidase: VN23_01970, VN23_16835; 5'-nucleotidase: VN23_14515; 5'/3'-nucleotidase: VN23_04080.
  7,8-Diaminononanoate <=> 8-Amino-7-(carboxyamino)nonanoate. 7,8-Diaminononanoate + CO2 <=> 8-Amino-7-(carboxyamino)nonanoate (R12933, EC 6.3.3.3). Catalysed by dethiobiotin synthetase: VN23_01900.
  3-Hydroxypimeloyl-CoA <=> 3-Oxopimeloyl-CoA. 3-Hydroxypimeloyl-CoA + NAD+ <=> 3-Oxopimeloyl-CoA + NADH + H+ (R05305, EC 1.1.1.35). Catalysed by 3-hydroxyacyl-CoA dehydrogenase: VN23_08630.
  3-Oxopimeloyl-CoA <=> Glutaryl-CoA. 3-Oxopimeloyl-CoA + CoA <=> Glutaryl-CoA + Acetyl-CoA (R05586, EC 2.3.1.16). Catalysed by acetyl-CoA acyltransferase: VN23_08625.
  Biotin <=> Biotinyl-5'-AMP. ATP + Biotin <=> Diphosphate + Biotinyl-5'-AMP (R01074, EC 6.3.4.15). Catalysed by BirA family transcriptional regulator, biotin operon repressor / biotin---[acetyl-CoA-carboxylase] ligase: VN23_01550.
  Biotinyl-5'-AMP <=> Holo-[carboxylase]. Biotinyl-5'-AMP + Apo-[carboxylase] <=> AMP + Holo-[carboxylase] (R05145, EC 6.3.4.15). Catalysed by BirA family transcriptional regulator, biotin operon repressor / biotin---[acetyl-CoA-carboxylase] ligase: VN23_01550.
  HCO3- <=> CO2. HCO3- + H+ <=> CO2 + H2O (R10092, EC 4.2.1.1). Catalysed by carbonic anhydrase: VN23_16925, VN23_18200; carbonic anhydrase: VN23_06010.
  Maltose <=> D-Glucose. Maltose + H2O <=> 2 D-Glucose (R00028, EC 3.2.1.20). Catalysed by alpha-glucosidase: VN23_08425.
  S-Adenosyl-L-homocysteine <=> S-Inosyl-L-homocysteine. S-Adenosyl-L-homocysteine + H2O <=> S-Inosyl-L-homocysteine + Ammonia (R00193, EC 3.5.4.28). Catalysed by 5-methylthioadenosine/S-adenosylhomocysteine deaminase: VN23_12110.
  7,8-Dihydrobiopterin <=> Biopterin. 7,8-Dihydrobiopterin + NADP+ <=> Biopterin + NADPH + H+ (R12644, EC 1.5.1.33). Catalysed by pteridine reductase: VN23_19545.
  Tetrahydrobiopterin <=> Biopterin. Tetrahydrobiopterin + 2 NADP+ <=> Biopterin + 2 NADPH + 2 H+ (R01812, EC 1.5.1.33). Catalysed by pteridine reductase: VN23_19545.
  Tetrahydrobiopterin <=> 4a-Hydroxytetrahydrobiopterin. L-Phenylalanine + Tetrahydrobiopterin + Oxygen <=> L-Tyrosine + 4a-Hydroxytetrahydrobiopterin (R07211, EC 1.14.16.1). Catalysed by phenylalanine-4-hydroxylase: VN23_08240.
  4a-Hydroxytetrahydrobiopterin <=> Dihydrobiopterin. 4a-Hydroxytetrahydrobiopterin <=> Dihydrobiopterin + H2O (R04734, EC 4.2.1.96). Catalysed by 4a-hydroxytetrahydrobiopterin dehydratase: VN23_13265.
  Tetrahydrobiopterin <=> 7,8-Dihydrobiopterin. Tetrahydrobiopterin + NADP+ <=> 7,8-Dihydrobiopterin + NADPH + H+ (R11765, EC 1.5.1.3, 1.5.1.33). Catalysed by dihydrofolate reductase: VN23_05780; pteridine reductase: VN23_19545.
  O-Acetyl-L-serine <=> S-Sulfo-L-cysteine. O-Acetyl-L-serine + Thiosulfate <=> S-Sulfo-L-cysteine + Acetate (R03132, EC 2.5.1.144). Catalysed by S-sulfo-L-cysteine synthase (O-acetyl-L-serine-dependent): VN23_03310.
  Reduced FMN <=> Dimethylbenzimidazole. Reduced FMN + Oxygen <=> Dimethylbenzimidazole + D-Erythrose 4-phosphate + H2O (R09083, EC 1.13.11.79). Catalysed by 5,6-dimethylbenzimidazole synthase: VN23_17035.
  Reduced FMN <=> Prenylated FMNH2. Dimethylallyl phosphate + Reduced FMN <=> Prenylated FMNH2 + Orthophosphate (R11225, EC 2.5.1.129). Catalysed by flavin prenyltransferase: VN23_18750.
  S-(Hydroxymethyl)glutathione <=> S-Formylglutathione. S-(Hydroxymethyl)glutathione + NAD+ <=> S-Formylglutathione + NADH + H+ (R06983, EC 1.1.1.284). Catalysed by S-(hydroxymethyl)glutathione dehydrogenase / alcohol dehydrogenase: VN23_00765.
  S-Formylglutathione <=> Formate. S-Formylglutathione + H2O <=> Formate + Glutathione (R00527, EC 3.1.2.12). Catalysed by S-formylglutathione hydrolase: VN23_00770.
  Propanoate <=> Propanoyl-CoA. ATP + Propanoate + CoA <=> AMP + Diphosphate + Propanoyl-CoA (R00925, EC 6.2.1.1). Catalysed by acetyl-CoA synthetase: VN23_20665.
  Propanoate <=> Propanoyl phosphate. ATP + Propanoate <=> ADP + Propanoyl phosphate (R01353, EC 2.7.2.1). Catalysed by acetate kinase: VN23_16405, VN23_17370.
  D-Galactosamine 6-phosphate <=> D-Tagatose 6-phosphate. D-Galactosamine 6-phosphate + H2O <=> D-Tagatose 6-phosphate + Ammonia (R08365, EC 3.5.99.-). Catalysed by D-galactosamine 6-phosphate deaminase/isomerase: VN23_03470.
  D-Tagatose 6-phosphate <=> D-Tagatose 1,6-bisphosphate. D-Tagatose 6-phosphate + ATP <=> D-Tagatose 1,6-bisphosphate + ADP (R03236, EC 2.7.1.11). Catalysed by ATP-dependent phosphofructokinase / diphosphate-dependent phosphofructokinase: VN23_11015.
  D-Tagatose 1,6-bisphosphate <=> D-Glyceraldehyde 3-phosphate. D-Tagatose 1,6-bisphosphate <=> Glycerone phosphate + D-Glyceraldehyde 3-phosphate (R01069, EC 4.1.2.40). Catalysed by D-tagatose-1,6-bisphosphate aldolase subunit GatZ/KbaZ: VN23_03465.
  myo-Inositol 4-phosphate <=> myo-Inositol. myo-Inositol 4-phosphate + H2O <=> myo-Inositol + Orthophosphate (R01186, EC 3.1.3.25). Catalysed by myo-inositol-1(or 4)-monophosphatase: VN23_05745, VN23_17190.
  Agmatine <=> N-Carbamoylputrescine. Agmatine + H2O <=> N-Carbamoylputrescine + Ammonia (R01416, EC 3.5.3.12). Catalysed by agmatine deiminase: VN23_03820.
  Putrescine <=> N-Acetylputrescine. Acetyl-CoA + Putrescine <=> CoA + N-Acetylputrescine (R01154, EC 2.3.1.57). Catalysed by diamine N-acetyltransferase: VN23_02390, VN23_07455.
  Putrescine <=> 4-Aminobutyraldehyde. Putrescine + Pyruvate <=> 4-Aminobutyraldehyde + L-Alanine (R08714, EC 2.6.1.113). Catalysed by putrescine---pyruvate transaminase: VN23_19030.
  3,4-Dihydroxymandelaldehyde <=> 3,4-Dihydroxyphenylethyleneglycol. 3,4-Dihydroxyphenylethyleneglycol + NAD+ <=> 3,4-Dihydroxymandelaldehyde + NADH + H+ (R04880, EC 1.1.1.1). Catalysed by S-(hydroxymethyl)glutathione dehydrogenase / alcohol dehydrogenase: VN23_00765; acetaldehyde dehydrogenase / alcohol dehydrogenase: VN23_06255; alcohol dehydrogenase: VN23_11160.
  L-Glutamate 5-semialdehyde <=> L-Glutamate. L-Glutamate 5-semialdehyde + NAD+ + H2O <=> L-Glutamate + NADH + H+ (R00245, EC 1.2.1.88). Catalysed by RHH-type transcriptional regulator, proline utilization regulon repressor / proline dehydrogenase / delta 1-pyrroline-5-carboxylate dehydrogenase: putA.
  sn-Glycerol 3-phosphate <=> Glycerone phosphate. sn-Glycerol 3-phosphate + NAD+ <=> Glycerone phosphate + NADH + H+ (R00842, EC 1.1.1.94). Catalysed by glycerol-3-phosphate dehydrogenase (NAD(P)+): VN23_10780.
  sn-Glycerol 3-phosphate <=> Glycerone phosphate. sn-Glycerol 3-phosphate + NADP+ <=> Glycerone phosphate + NADPH + H+ (R00844, EC 1.1.1.94). Catalysed by glycerol-3-phosphate dehydrogenase (NAD(P)+): VN23_10780.
  sn-Glycerol 3-phosphate <=> Glycerol. ATP + Glycerol <=> ADP + sn-Glycerol 3-phosphate (R00847, EC 2.7.1.30). Catalysed by glycerol kinase: glpK (VN23_07420).
